Sulfur metabolism in Acinetobacter baumannii AB210
Subsystem of AGORA2 Acinetobacter baumannii AB210, a genome-scale metabolic model of Acinetobacter baumannii AB210, version 2.01. It holds 8 reactions and 12 genes.

1. Adenosine phosphosulfate reductase (Menaquinol), EC 1.8.4.8
   Menaquinol 8 + Phosphoadenosine phosphosulfate → 2 H+ + Menaquinone 8 + adenosine 3,5-bismonophosphate(4-) + Sulfite  (cytosol)
   Genes: 886886.3.2560_12.peg or 886886.3.373_12.peg

2. AMP,sulfite:(FAD) oxidoreductase, EC 1.8.99.2
   AMP + FAD + 2 H+ + Sulfite ⇌ 5-adenylyl sulfate(2-) + FADH2  (cytosol)
   Genes: AB210_RS08945 and AB210_RS08950

3. sulfite reductase (NADPH2), EC 1.8.1.2
   5 H+ + 3 NADPH + Sulfite → 3 H2O + Hydrogen sulfide + 3 NADP+  (cytosol)
   Genes: 886886.3.3376_14.peg

4. Sulfate adenyltransferase, EC 2.7.7.4
   ATP + GTP + H2O + sulfate → 5-adenylyl sulfate(2-) + GDP + phosphate + Diphosphate  (cytosol)
   Genes: AB210_RS16150 and AB210_RS16145

5. Taurine dioxygenase, EC 1.14.11.17
   2-Oxoglutarate + O2 + Taurine → Aminoacetaldehyde + CO2 + H+ + Sulfite + Succinate  (cytosol)
   Genes: AB210_RS09700

6. FMN-dependent monooxygenase taurine
   Reduced FMN + O2 + Taurine → Aminoacetaldehyde + FMN + H2O + H+ + Sulfite  (cytosol)
   Genes: AB210_RS11460

7. AMP,sulfite:thioredoxin-disulfide oxidoreductase(adenosine-5-phosphosulfate-forming), EC 1.8.4.10
   H2O + Phosphoadenosine phosphosulfate + Reduced thioredoxin → AMP + 2 H+ + phosphate + Sulfite + Oxidized thioredoxin  (cytosol)
   Genes: AB210_RS17940 and (AB210_RS17940 or AB210_RS07490)

8. Thioredoxin reductase (EC 1.8.1.9)
   H+ + NADPH + Oxidized thioredoxin ⇌ NADP+ + Reduced thioredoxin  (cytosol)
   Genes: AB210_RS23320